One subsystem of HB (cumbof/muODE), a genome-scale metabolic model of an organism or community that the file does not name: 5 reactions and 3 genes.

reaction | equation | compartment | EC | gene rule | PMID
L-Leucine:2-oxoglutarate aminotransferase | 2-Oxoglutarate + L-Leucine ⇌ L-Glutamate + 4MOP | cytosol | 2.6.1.42 | DS996839_1_76 | -
L-Valine:2-oxoglutarate aminotransferase | 2-Oxoglutarate + L-Valine ⇌ L-Glutamate + 3-Methyl-2-oxobutanoate | cytosol | 2.6.1.42 | DS996839_1_76 | -
L-Isoleucine:2-oxoglutarate aminotransferase | 2-Oxoglutarate + L-Isoleucine ⇌ L-Glutamate + 3MOP | cytosol | 2.6.1.42 | DS996839_1_76 | -
(S)-3-Hydroxy-3-methylglutaryl-CoA hydro-lyase (trans-3-methylglutaconyl-CoA-forming) | HMG-CoA ⇌ H2O + 3-Methylglutaconyl-CoA | cytosol | 4.2.1.18 | DS996842_1_132 | -
3-Methylbutanoyl-CoA:(acceptor) 2,3-oxidoreductase | H+ + FAD + Isovaleryl-CoA → FADH2 + Dimethylacryloyl-CoA | cytosol | 1.3.8.4 | DS996842_1_128 | -

Genes: DS996839_1_76, DS996842_1_132, DS996842_1_128

Subsystem: L-leucine degradation I